cerevisiaeMod1a (notblank/Sacaromises-B-and-C): Arginine and proline metabolism
Organism: Saccharomyces cerevisiae S288C
39 reactions and 28 genes.
The model file names no subsystems; reactions are grouped by the subsystem or pathway that their identifiers have in BiGG, VMH, KEGG or MetaCyc, so a group may be only a fragment of its pathway.

reaction | equation | compartment | EC | gene rule | PMID
Adenosylmethionine decarboxylase | S-Adenosyl-L-methionine + H+ → S-Adenosylmethioninamine + CO2 | cytosol | 4.1.1.50 | SPE2 [YOL052C] | -
Spermidine synthase | S-Adenosylmethioninamine + Putrescine → 5-Methylthioadenosine + H+ + Spermidine | cytosol | 2.5.1.16 | SPE3 [YPR069C] | -
5  methylthioadenosine phosphorylase | 5-Methylthioadenosine + Phosphate → 5-Methylthio-5-deoxy-D-ribose 1-phosphate + Adenine | cytosol | 2.4.2.28 | MEU1 [YLR017W] | -
5-methylthioribose-1-phosphate isomerase | 5-Methylthio-5-deoxy-D-ribose 1-phosphate ⇌ 5-Methylthio-5-deoxy-D-ribulose 1-phosphate | cytosol | 5.3.1.23 | - | -
5-Methylthio-5-deoxy-D-ribulose 1-phosphate dehydratase | 5-Methylthio-5-deoxy-D-ribulose 1-phosphate → 2,3-diketo-5-methylthio-1-phosphopentane + H2O | cytosol | 4.2.1.109 | - | -
2 3 diketo 5 methylthio 1 phosphopentane degradation reaction | 2,3-diketo-5-methylthio-1-phosphopentane + 3 H2O → 2-keto-4-methylthiobutyrate + Formate + 6 H+ + Phosphate | cytosol | - | ADI1 [YMR009W] and UTR4 [YEL038W] | -
2-keto-4-methylthiobutyrate transamination | 2-keto-4-methylthiobutyrate + L-Glutamate → 2-Oxoglutarate + L-Methionine | cytosol | 2.6.1.5, 2.6.1.57 | - | -
4-aminobutyrate transaminase | 4-Aminobutanoate + 2-Oxoglutarate → L-Glutamate + Succinic semialdehyde | cytosol | 2.6.1.19 | UGA1 [YGR019W] | -
Glutamate 5-kinase | ATP + L-Glutamate → ADP + L-Glutamate 5-phosphate | cytosol | 2.7.2.11 | PRO1 [YDR300C] | -
Glutamate-5-semialdehyde dehydrogenase | L-Glutamate 5-phosphate + H+ + NADPH → L-Glutamate 5-semialdehyde + NADP+ + Phosphate | cytosol | 1.2.1.41 | PRO2 [YOR323C] | -
L-glutamate 5-semialdehyde dehydratase (spontaneous) | L-Glutamate 5-semialdehyde ⇌ 1-Pyrroline-5-carboxylate + H2O + H+ | cytosol | - | - | -
Pyrroline-5-carboxylate reductase | 1-Pyrroline-5-carboxylate + 2 H+ + NADPH → NADP+ + L-Proline | cytosol | 1.5.1.2 | PRO3 [YER023W] | -
Glutamate 5 semialdehyde dehydrogenase | L-Glutamate 5-phosphate + H+ + NADH → L-Glutamate 5-semialdehyde + NAD+ + Phosphate | cytosol | 1.2.1.41 | PRO2 [YOR323C] | -
Succinate-semialdehyde dehydrogenase (NADP) | H2O + NADP+ + Succinic semialdehyde → 2 H+ + NADPH + Succinate | cytosol | 1.2.1.16, 1.2.1.79 | UGA2 [YBR006W] | -
L erythro 4 Hydroxyglutamate2 oxoglutarate aminotransferase | 2-Oxoglutarate + L erythro 4 Hydroxyglutamate → 4 Hydroxy 2 oxoglutarate + L-Glutamate | cytosol | 2.6.1.23 | AAT2 [YLR027C] | -
Ornithine transaminase | 2-Oxoglutarate + Ornithine → L-Glutamate 5-semialdehyde + L-Glutamate | cytosol | 2.6.1.13 | CAR2 [YLR438W] | -
Deoxyhypusine synthase  cytosolicmitochondrial | H2O [cytosol] + Ubiquinone 6 [mitochondria] + Spermidine [cytosol] → 1 3 Diaminopropane [cytosol] + 4-Aminobutanal [cytosol] + Ubiquinol 6 [mitochondria] | several | - | DYS1 [YHR068W] | -
Spermidine acetyltransferase | Acetyl-CoA + Spermidine → N1-Acetylspermidine + CoA + H+ | cytosol | 2.3.1.57 | - | -
Amidase | 4 Guanidinobutanamide + H2O → 4 Guanidinobutanoate + Ammonium | cytosol | 3.5.1.4 | HER2 [YMR293C] or AMD2 [YDR242W] | -
N acetylputrescine oxygen oxireductase  deaminating | N Acetylputrescine + H2O + O2 → Hydrogen peroxide + N4 Acetylaminobutanal + Ammonium | cytosol | 1.4.3.4 | - | -
N4 AcetylaminobutanalNAD oxidoreductase | H2O + N4 Acetylaminobutanal + NAD+ → 4 Acetamidobutanoate + 2 H+ + NADH | cytosol | 1.2.1.3 | - | -
Carbamoyl-phosphate synthase (glutamine-hydrolysing) | 2 ATP + L-Glutamine + H2O + Bicarbonate → 2 ADP + Carbamoyl phosphate + L-Glutamate + 2 H+ + Phosphate | cytosol | 6.3.5.5 | (CPA2 [YJR109C] and CPA1 [YOR303W]) or URA2 [YJL130C] | -
Ornithine carbamoyltransferase | Carbamoyl phosphate + Ornithine → L-Citrulline + H+ + Phosphate | cytosol | 2.1.3.3 | ARG3 [YJL088W] | -
Argininosuccinate synthase | L-Aspartate + ATP + L-Citrulline ⇌ AMP + N(omega)-(L-Arginino)succinate + H+ + Diphosphate | cytosol | 6.3.4.5 | ARG1 [YOL058W] | -
Argininosuccinate lyase | N(omega)-(L-Arginino)succinate ⇌ L-Arginine + Fumarate | cytosol | 4.3.2.1 | ARG4 [YHR018C] | -
L erythro 4 Hydroxyglutamate2 oxoglutarate aminotransferase  peroxisomal | 2-Oxoglutarate + L erythro 4 Hydroxyglutamate → 4 Hydroxy 2 oxoglutarate + L-Glutamate | peroxisome/glyoxysome | 2.6.1.23 | AAT2 [YLR027C] | -
L hydroxyproline reductase  NAD | L 1 Pyrroline 3 hydroxy 5 carboxylate + 2 H+ + NADH → Trans 4 Hydroxy L proline + NAD+ | cytosol | 1.5.1.12, 1.5.1.2 | PRO3 [YER023W] | -
L hydroxyproline reductase  NADP | L 1 Pyrroline 3 hydroxy 5 carboxylate + 2 H+ + NADPH → Trans 4 Hydroxy L proline + NADP+ | cytosol | 1.5.1.12, 1.5.1.2 | PRO3 [YER023W] | -
L hydroxyproline dehydrogenase  NAD   mitochondrial | Trans 4 Hydroxy L proline + NAD+ → L 1 Pyrroline 3 hydroxy 5 carboxylate + 2 H+ + NADH | mitochondria | 1.5.1.12, 1.5.1.2 | PUT2 [YHR037W] | -
L 1 pyrroline 3 hydroxy 5 carboxylate dehydrogenase | L 1 Pyrroline 3 hydroxy 5 carboxylate + 2 H2O + NAD+ → L erythro 4 Hydroxyglutamate + H+ + NADH | mitochondria | 1.2.1.88, 1.5.1, 1.5.1.12 | PUT2 [YHR037W] | -
L 4 hydroxyglutamate semialdehyde dehydrogenase  mitochondrial | L 4 Hydroxyglutamate semialdehyde + H2O + NAD+ ⇌ L erythro 4 Hydroxyglutamate + 2 H+ + NADH | mitochondria | 1.2.1, 1.2.1.88 | PUT2 [YHR037W] | -
L erythro 4 Hydroxyglutamate2 oxoglutarate aminotransferase  mitochondrial | 2-Oxoglutarate + L erythro 4 Hydroxyglutamate → 4 Hydroxy 2 oxoglutarate + L-Glutamate | mitochondria | 2.6.1.23 | AAT1 [YKL106W] | -
Acteylornithine transaminase  irreversible  mitochondrial | N-Acetyl-L-glutamate 5-semialdehyde + L-Glutamate → N2-Acetyl-L-ornithine + 2-Oxoglutarate | mitochondria | 2.6.1.11 | ARG8 [YOL140W] | -
Ornithine transacetylase  irreversible  mitochondrial | N2-Acetyl-L-ornithine + L-Glutamate → N-Acetyl-L-glutamate + Ornithine | mitochondria | 2.3.1.35 | ARG7 [YMR062C] | -
Acetylglutamate kinase  mitochondrial | N-Acetyl-L-glutamate + ATP → N-Acetyl-L-glutamyl 5-phosphate + ADP | mitochondria | 2.7.2.8 | ARG56 [YER069W] | -
L 1 Pyrroline 3 hydroxy 5 carboxylate spontaneous conversion to L 4 Hydroxyglutamate semialdehyde  mitochondrial | L 1 Pyrroline 3 hydroxy 5 carboxylate + H2O + H+ ⇌ L 4 Hydroxyglutamate semialdehyde | mitochondria | - | - | -
L hydroxyproline dehydrogenase  NADP   mitochondrial | Trans 4 Hydroxy L proline + NADP+ → L 1 Pyrroline 3 hydroxy 5 carboxylate + 2 H+ + NADPH | mitochondria | 1.5.1.12, 1.5.1.2 | PUT2 [YHR037W] | -
Ornithine Decarboxylase | H+ + Ornithine → CO2 + Putrescine | cytosol | 4.1.1.17 | SPE1 [YKL184W] | -
Proline oxidase  NAD   mitochondrial | NAD+ + L-Proline → 1-Pyrroline-5-carboxylate + 2 H+ + NADH | mitochondria | 1.5.1.2, 1.5.99.8 | PUT1 [YLR142W] | -

Genes: PUT2, UGA1, ARG56, ARG8, SPE2, HER2, AMD2, ARG4, ARG1, CPA2, CPA1, URA2, ADI1, UTR4, DYS1, AAT2, AAT1, PRO2, PRO1, PRO3, MEU1, ARG3, SPE1, CAR2, ARG7, PUT1, SPE3, UGA2